Bacillus_subtilis_subsp._subtilis_str._168_SEED_model (yw595/SEED): Pantothenate and CoA biosynthesis
Organism: Bacillus subtilis subsp. subtilis str. 168
13 reactions and 14 genes.
The model file names no subsystems; reactions are grouped by the subsystem or pathway that their identifiers have in BiGG, VMH, KEGG or MetaCyc, so a group may be only a fragment of its pathway.

1. 2-Acetolactate pyruvate-lyase (carboxylating) (rxn00003), EC 4.1.3.18
   2 Pyruvate + H+ => CO2 + ALCTT  (cytosol)
   Genes: (peg.3608) or (peg.2833 and peg.2834)

2. 2,3-Dihydroxy-3-methylbutanoate:NADP+ oxidoreductase (isomerizing) (rxn02186), EC 1.1.1.86
   NADPH + H+ + ALCTT <=> NADP + 2,3-Dihydroxy-isovalerate  (cytosol)
   Genes: peg.2832

3. 2,3-Dihydroxy-3-methylbutanoate hydro-lyase (rxn00898), EC 4.2.1.9
   2,3-Dihydroxy-isovalerate => H2O + 3-Methyl-2-oxobutanoate  (cytosol)
   Genes: peg.2193

4. 5,10-Methylenetetrahydrofolate:3-methyl-2-oxobutanoate (rxn00912), EC 2.1.2.11
   H2O + 3-Methyl-2-oxobutanoate + 5-10-Methylenetetrahydrofolate <=> Tetrahydrofolate + 2-Dehydropantoate  (cytosol)
   Genes: peg.2247

5. (R)-Pantoate:NADP+ 2-oxidoreductase (rxn01790), EC 1.1.1.169
   NADP + Pantoate <=> NADPH + H+ + 2-Dehydropantoate  (cytosol)
   Genes: peg.1513

6. (R)-pantetheine amidohydrolase (rxn02130), EC 3.5.1.92
   H2O + Pantetheine <=> PAN + Cysteamine  (cytosol)
   Genes: peg.302

7. ATP:pantothenate 4'-phosphotransferase (rxn12510), EC 2.7.1.33
   ATP + PAN <=> ADP + 4-phosphopantothenate  (cytosol)
   Genes: peg.2381

8. N-[(R)-4'-Phosphopantothenoyl]-L-cysteine carboxy-lyase (rxn02341), EC 4.1.1.36
   H+ + (R)-4'-Phosphopantothenoyl-L-cysteine => CO2 + Phosphopantetheine  (cytosol)
   Genes: peg.1572

9. ATP:pantothenate 4'-phosphotransferase (rxn02128), EC 2.7.1.33
   ATP + Pantetheine <=> ADP + Phosphopantetheine  (cytosol)
   Genes: peg.2381

10. ATP:pantetheine-4'-phosphate adenylyltransferase (rxn02175), EC 2.7.7.3
   ATP + Phosphopantetheine <=> PPi + Dephospho-CoA  (cytosol)
   Genes: peg.1504

11. ATP:dephospho-CoA 3'-phosphotransferase (rxn00100), EC 2.7.1.24
   ATP + Dephospho-CoA => ADP + CoA  (cytosol)
   Genes: peg.2909

12. [Acyl-carrier-protein] 4'-pantetheine-phosphohydrolase (rxn06022), EC 3.1.4.14
   H2O + ACP <=> Phosphopantetheine + apo-ACP  (cytosol)
   Genes: peg.1927

13. CoA:apo-[acyl-carrier-protein] pantetheinephosphotransferase (rxn06023), EC 2.7.8.-, 2.7.8.7
   CoA + apo-ACP <=> Adenosine 3-5-bisphosphate + ACP  (cytosol)
   Genes: peg.462